constrainedNodule_amide (diCenzo-Lab/011_2023_Soybean_FBA): bja00750
Organism: an organism or community that the file does not name
8 reactions and 4 genes.
The model file names no subsystems; reactions are grouped by the subsystem or pathway that their identifiers have in BiGG, VMH, KEGG or MetaCyc, so a group may be only a fragment of its pathway.

1. Bacteroid_DXPS
   Bacteroid_g3p + Bacteroid_pyr → Bacteroid_co2 + Bacteroid_dxyl5p  (cytosol)
   Genes: Bacteroid_bll2651

2. Bacteroid_PDX5PS
   Bacteroid_3a2opp + Bacteroid_dxyl5p → 2 Bacteroid_h2o + 2 Bacteroid_h + Bacteroid_pdx5p + Bacteroid_pi  (cytosol)
   Genes: Bacteroid_bll5064

3. Bacteroid_E4PD
   Bacteroid_e4p + Bacteroid_h2o + Bacteroid_nad ⇌ Bacteroid_4per + 2 Bacteroid_h + Bacteroid_nadh  (cytosol)

4. Bacteroid_PERD
   Bacteroid_4per + Bacteroid_nad ⇌ Bacteroid_h + Bacteroid_nadh + Bacteroid_ohpb  (cytosol)

5. Bacteroid_APOBDC
   Bacteroid_aopob + Bacteroid_h → Bacteroid_3a2opp + Bacteroid_co2  (cytosol)

6. Bacteroid_OHPBAT
   Bacteroid_akg + Bacteroid_phthr ⇌ Bacteroid_glu__L + Bacteroid_ohpb  (cytosol)
   Genes: Bacteroid_bll7402

7. Bacteroid_PDXPP
   Bacteroid_h2o + Bacteroid_pdx5p → Bacteroid_pi + Bacteroid_pydxn  (cytosol)

8. Bacteroid_THPDH
   Bacteroid_nad + Bacteroid_phthr → Bacteroid_aopob + Bacteroid_nadh  (cytosol)
   Genes: Bacteroid_blr4374

Genes: Bacteroid_bll2651, Bacteroid_bll7402, Bacteroid_bll5064, Bacteroid_blr4374